Pathway: Novobiocin biosynthesis - Bacillus sp. SD-4
KEGG pathway basd00401
Organism: Bacillus sp. SD-4 (Prokaryotes > Bacteria > Bacilli > Bacillus)
Genes are placed on KEGG's reference pathway by orthology. The organism may not use every step.
Class: Metabolism > Biosynthesis of other secondary metabolites

Reactions:
L-Tyrosine <=> 3-(4-Hydroxyphenyl)pyruvate. L-Tyrosine + 2-Oxoglutarate <=> 3-(4-Hydroxyphenyl)pyruvate + L-Glutamate (R00734, EC 2.6.1.1, 2.6.1.9). Catalysed by aspartate aminotransferase: aspB (LCG60_21355); histidinol-phosphate aminotransferase: hisC (LCG60_08115), hisC (LCG60_21490).
Prephenate => 3-(4-Hydroxyphenyl)pyruvate. Prephenate + NAD+ <=> 3-(4-Hydroxyphenyl)pyruvate + CO2 + NADH + H+ (R01728, EC 1.3.1.12). Catalysed by prephenate dehydrogenase: tyrA (LCG60_08120).
